Kineococcus radiotolerans SRS30216 SEED model (ModelSEED/ProjectNotebooks): Reactions with no subsystem (part 1 of 3)
Organism: Kineococcus radiotolerans SRS30216 = ATCC BAA-149
467 reactions and 331 genes.

reaction | equation | compartment | EC | gene rule | PMID
rxn05292: FE3t4 | fe3 [extracellular] => fe3 [cytosol] | several | - | peg.4342 | -
bio00087: Biomass | 40 H2O + 40 ATP + 3.5966e-06 NAD + 3.21316e-06 NADP + 3.11643e-06 CoA + 1.35281e-05 PPi + 3.04081e-06 FAD + 9.67867e-06 Pyridoxal phosphate + 5.9673e-06 S-Adenosyl-L-methionine + 6.88137e-06 AMP + 3.87777e-06 Heme + 4.329e-05 Mn2+ + 5.39898e-06 GDP + 3.663e-05 Zn2+ + 4.57875e-06 GTP + 7.39426e-06 CMP + 2.48016e-05 Sulfate + 4.96032e-06 CTP + 5.62873e-06 TPP + 3.77929e-05 Cu2+ + 5.95238e-05 Ca2+ + 5.37461e-06 Tetrahydrofolate + 5.93754e-06 CDP + 6.80272e-05 Cl- + 6.57722e-06 GMP + 4.03551e-05 Co2+ + 1.50789e-06 Calomide + 5.0551e-06 10-Formyltetrahydrofolate + 6.10501e-05 K+ + 6.33232e-06 Riboflavin + 9.92063e-05 Mg + 5.20996e-06 5-Methyltetrahydrofolate + 2.62219e-06 Siroheme + 1.42401e-05 Bactoprenyl diphosphate + 4.2517e-05 Fe2+ + 4.2517e-05 fe3 + 9.86497e-07 tcam + 0.025 DNA + 0.05 mRNA + 0.5 Protein + 6.66933e-06 ACP + 3.39167e-06 2-Demethylmenaquinone 8 + 3.32535e-06 Menaquinone 8 + 6.6387e-06 Peptidoglycan polymer (n subunits) + 1.57353e-06 glycerol teichoic acid (n=45), linked, unsubstituted + 1.13852e-06 glycerol teichoic acid (n=45), linked, D-ala substituted + 8.40653e-07 glycerol teichoic acid (n=45), linked, glucose substituted + 2.84803e-06 Stearoyllipoteichoic acid (n=24), linked, unsubstituted + 2.8654e-06 Isoheptadecanoyllipoteichoic acid (n=24), linked, unsubstituted + 2.8654e-06 Anteisoheptadecanoyllipoteichoic acid (n=24), linked, unsubstituted + 1.54653e-06 Stearoyllipoteichoic acid (n=24), linked, glucose substituted + 1.55164e-06 Isoheptadecanoyllipoteichoic acid (n=24), linked, glucose substituted + 1.55164e-06 Anteisoheptadecanoyllipoteichoic acid (n=24), linked, glucose substituted + 1.38621e-06 Stearoyllipoteichoic acid (n=24), linked, N-acetyl-D-glucosamine + 1.39031e-06 Isoheptadecanoyllipoteichoic acid (n=24), linked, N-acetyl-D-glucosamine + 1.39031e-06 Anteisoheptadecanoyllipoteichoic acid (n=24), linked, N-acetyl-D-glucosamine + 2.08063e-06 Stearoyllipoteichoic acid (n=24), linked, D-alanine substituted + 2.08988e-06 Isoheptadecanoyllipoteichoic acid (n=24), linked, D-alanine substituted + 2.08988e-06 Anteisoheptadecanoyllipoteichoic acid (n=24), linked, D-alanine substituted + 1.70999e-05 Stearoylcardiolipin (B. subtilis) + 1.77809e-05 Isoheptadecanoylcardiolipin (B. subtilis) + 1.77809e-05 Anteisoheptadecanoylcardiolipin (B. subtilis) => 40 ADP + 40 Phosphate + 40 H+ + 1.50789e-06 Dimethylbenzimidazole + 1.50789e-06 Cobinamide + Biomass + 6.66933e-06 apo-ACP + 1.01914e-05 Peptidoglycan polymer (n-1 subunits) | cytosol | - | BOF | -
rxn05029: ATP:cobinamide Cobeta-adenosyltransferase | ATP + Cobinamide <=> Triphosphate + Adenosyl cobinamide | cytosol | 2.5.1.17 | GAP FILLING | -
rxn10052: adenylate kinase (Inorganic triphosphate) | AMP + H+ + Triphosphate <=> ADP + PPi | cytosol | 2.7.4.3 | peg.1883 | -
rxn03536: Adenosyl cobinamide kinase | ATP + Adenosyl cobinamide <=> ADP + H+ + Adenosyl cobinamide phosphate | cytosol | 2.7.1.156 | GAP FILLING | -
rxn03537: Adenosyl cobinamide phosphate guanyltransferase | GTP + H+ + Adenosyl cobinamide phosphate <=> PPi + Adenosylcobinamide-GDP | cytosol | 2.7.7.62 | INITIAL GAP FILLING | -
rxn03538: Adenosylcobalamin 5'-phosphate synthase | alpha-Ribazole + Adenosylcobinamide-GDP <=> GMP + Calomide | cytosol | 2.7.8.26 | INITIAL GAP FILLING | -
rxn09562: guanylate kinase (GMP:dATP) | dATP + GMP <=> GDP + dADP | cytosol | 2.7.4.8 | peg.2260 | -
rxn00839: ATP:nucleoside-diphosphate phosphatransferase | ATP + dADP <=> ADP + dATP | cytosol | 2.7.4.6 | peg.2754 | -
rxn05294: DNA synthesis | 0.884 dATP + 0.6692 dGTP + 0.6684 dCTP + 0.8807 TTP <=> 3.1023 PPi + DNA | cytosol | - | (peg.1242 and peg.1502 and peg.1786 and peg.2264 and peg.2445 and peg.2654 and peg.2655 and peg.2659 and peg.2660 and peg.3590 and peg.3681 and peg.3693 and peg.4182 and peg.4183 and peg.4276 and peg.4352 and peg.4808) or (peg.1242 and peg.1502 and peg.1786 and peg.2264 and peg.2654 and peg.2655 and peg.2659 and peg.2660 and peg.3590 and peg.3681 and peg.3693 and peg.4182 and peg.4183 and peg.4276 and peg.4352 and peg.4808 and peg.868) or (peg.1242 and peg.1786 and peg.2225 and peg.2264 and peg.2445 and peg.2654 and peg.2655 and peg.2659 and peg.2660 and peg.3590 and peg.3681 and peg.3693 and peg.4182 and peg.4183 and peg.4276 and peg.4352 and peg.4808) or (peg.1242 and peg.1786 and peg.2225 and peg.2264 and peg.2654 and peg.2655 and peg.2659 and peg.2660 and peg.3590 and peg.3681 and peg.3693 and peg.4182 and peg.4183 and peg.4276 and peg.4352 and peg.4808 and peg.868) | -
rxn06022: [Acyl-carrier-protein] 4'-pantetheine-phosphohydrolase | H2O + ACP <=> Phosphopantetheine + apo-ACP | cytosol | 3.1.4.14 | GAP FILLING | -
rxn10199: Peptidoglycan subunit synthesis | Undecaprenyl-diphospho-N-acetylmuramoyl--N-acetylglucosamine-L-ala-D-glu-meso-2-6-diaminopimeloyl-D-ala-D-ala + Peptidoglycan polymer (n-1 subunits) <=> Bactoprenyl diphosphate + Peptidoglycan polymer (n subunits) | cytosol | - | peg.3320 | -
rxn10194: Teichoic acid (unsubstituted) export | Prenol-45n teichoic acid + Peptidoglycan polymer (n-1 subunits) <=> Undecaprenylphosphate + glycerol teichoic acid (n=45), linked, unsubstituted | cytosol | 3.6.3.40 | INITIAL GAP FILLING | -
rxn03903: UDPMurAc(oyl-L-Ala-D-gamma-Glu-L-Lys-D-Ala-D-Ala):undecaprenyl- | Undecaprenylphosphate + UDPMurAc(oyl-L-Ala-D-gamma-Glu-L-Lys-D-Ala-D-Ala) <=> UMP + MurAc(oyl-L-Ala-D-gamma-Glu-L-Lys-D-Ala-D-Ala)-diphospho- undecaprenol | cytosol | 2.7.8.13 | peg.4299 | -
rxn00119: ATP:nucleoside-phosphate phosphotransferase | ATP + UMP <=> ADP + UDP | cytosol | 2.7.4.4 | peg.4679 | -
rxn08040: UDP-N-acetylglucosamine:undecaprenylphosphate N-acetylglucosamine -1-phosphate transferase | UDP-N-acetylglucosamine + Undecaprenylphosphate <=> UMP + Undecaprenyl diphospho N-acetyl-glucosamine | cytosol | 2.7.8.33 | peg.1182 | -
rxn03904: UDPMurAc(oyl-L-Ala-D-gamma-Glu-L-Lys-D-Ala-D-Ala):undecaprenyl- | Undecaprenylphosphate + UDP-N-acetylmuramoyl-L-alanyl-D-glutamyl-6-carboxy-L-lysyl-D-alanyl- D-alanine <=> UMP + Undecaprenyl-diphospho-N-acetylmuramoyl-L-alanyl-D-glutamyl-meso-2-6-diaminopimeloyl-D-alanyl-D-alanine | cytosol | 2.7.8.13 | peg.4299 | -
rxn10197: TECA4S | H2O + 30 UDP-glucose + 30 UDP-N-acetyl-D-galactosamine <=> 30 UDP + 30 UMP + tcam | cytosol | - | INITIAL GAP FILLING | -
rxn03408: UDP-N-acetylglucosamine-N-acetylmuramyl-(pentapeptide)pyrophosphoryl-undecaprenol N-acetylglucosamine transferase | UDP-N-acetylglucosamine + Undecaprenyl-diphospho-N-acetylmuramoyl-L-alanyl-D-glutamyl-meso-2-6-diaminopimeloyl-D-alanyl-D-alanine <=> UDP + Undecaprenyl-diphospho-N-acetylmuramoyl--N-acetylglucosamine-L-ala-D-glu-meso-2-6-diaminopimeloyl-D-ala-D-ala | cytosol | 2.4.1.227 | peg.4302 | -
rxn03409: Undecaprenyl-diphospho-N-acetylmuramoyl-(N-acetylglucosamine)- | ATP + NH3 + Undecaprenyl-diphospho-N-acetylmuramoyl--N-acetylglucosamine-L-ala-D-glu-meso-2-6-diaminopimeloyl-D-ala-D-ala => ADP + Phosphate + H+ + Undecaprenyl-diphospho-N-acetylmuramoyl-(N-acetylglucosamine)-L-alanyl-D-glutaminyl-meso-2,6-diaminopimeloyl-D-alanyl-D-alanine | cytosol | 6.3.1.2 | (peg.3224) or (peg.3229) | -
rxn03852: UDP-N-acetyl-D-mannosamine:N-acetyl-beta-D- | UDP-N-acetyl-D-mannosamine + Undecaprenyl diphospho N-acetyl-glucosamine <=> UDP + N-Acetyl-beta-D-mannosaminyl-1,4-N-acetyl-D- glucosaminyldiphosphoundecaprenol | cytosol | 2.4.1.187 | INITIAL GAP FILLING | -
rxn10192: CDP-glycerol:poly(glycerophosphate) glycerophosphotransferase | 45 CDPglycerol + N-Acetyl-beta-D-mannosaminyl-1,4-N-acetyl-D- glucosaminyldiphosphoundecaprenol <=> 45 CMP + Prenol-45n teichoic acid | cytosol | 2.7.8.12 | (peg.2839) or (peg.3353) | -
rxn10191: D-alanine-poly(phosphoribitol) ligase | 45 ATP + 45 D-Alanine + Prenol-45n teichoic acid => 45 PPi + 45 AMP + Prenol-45n teichoic acid-alanine substituted | cytosol | 6.1.1.13 | INITIAL GAP FILLING | -
rxn10196: Teichoic acid (D-alanine substituted) export | Prenol-45n teichoic acid-alanine substituted + Peptidoglycan polymer (n-1 subunits) <=> Undecaprenylphosphate + glycerol teichoic acid (n=45), linked, D-ala substituted | cytosol | 3.6.3.40 | INITIAL GAP FILLING | -
rxn10195: Teichoic acid (glucose substituted) export | Prenol-45n teichoic acid-glucose substituted + Peptidoglycan polymer (n-1 subunits) <=> Undecaprenylphosphate + glycerol teichoic acid (n=45), linked, glucose substituted | cytosol | 3.6.3.40 | INITIAL GAP FILLING | -
rxn10193: Poly(glycerol-phosphate) alpha-glucosyltransferase | 45 UDP-glucose + Prenol-45n teichoic acid <=> 45 UDP + Prenol-45n teichoic acid-glucose substituted | cytosol | 2.4.1.52 | INITIAL GAP FILLING | -
rxn03933: UDP-N-acetylglucosamine-N-acetylmuramyl-(pentapeptide)pyrophosphoryl-undecaprenol N-acetylglucosamine transferase | UDP-N-acetylglucosamine + MurAc(oyl-L-Ala-D-gamma-Glu-L-Lys-D-Ala-D-Ala)-diphospho- undecaprenol <=> UDP + Undecaprenyl-diphospho-N-acetylmuramoyl-(N-acetylglucosamine)-L-alanyl-gamma-D-glutamyl-L-lysyl-D-alanyl-D-alanine | cytosol | 2.4.1.227 | peg.4302 | -
rxn03407: Undecaprenyl-diphospho-N-acetylmuramoyl-(N-acetylglucosamine)- | ATP + NH3 + Undecaprenyl-diphospho-N-acetylmuramoyl-(N-acetylglucosamine)-L-alanyl-gamma-D-glutamyl-L-lysyl-D-alanyl-D-alanine => ADP + Phosphate + H+ + Undecaprenyl-diphospho-N-acetylmuramoyl-(N-acetylglucosamine)-L-alanyl-D-isoglutaminyl-L-lysyl-D-alanyl-D-alanine | cytosol | 6.3.1.2 | (peg.3224) or (peg.3229) | -
rxn05613: L-methionine S-oxide transport via ABC system | H2O [cytosol] + ATP [cytosol] + L-Methionine S-oxide [extracellular] => ADP [cytosol] + Phosphate [cytosol] + H+ [cytosol] + L-Methionine S-oxide [cytosol] | several | - | peg.1947 and peg.1948 and peg.1949 | -
rxn06077: L-methionine:oxidized-thioredoxin S-oxidoreductase | H2O + L-Methionine + trdox <=> L-Methionine S-oxide + trdrd | cytosol | 1.8.4.13 | peg.3128 | -
rxn05233: Ribonucleotide reductase: GDP | GDP + trdrd => H2O + dGDP + trdox | cytosol | 1.17.4.1 | peg.3893 and peg.3894 and peg.3895 | -
rxn01353: ATP:nucleoside-diphosphate phosphatransferase | ATP + dGDP <=> ADP + dGTP | cytosol | 2.7.4.6 | peg.2754 | -
rxn05231: Ribonucleotide reductase: ADP | ADP + trdrd => H2O + dADP + trdox | cytosol | 1.17.4.1 | peg.3893 and peg.3894 and peg.3895 | -
rxn06076: 2'-Deoxycytidine diphosphate:oxidized-thioredoxin 2'-oxidoreductase | CDP + trdrd => H2O + dCDP + trdox | cytosol | 1.17.4.1 | peg.3893 and peg.3894 and peg.3895 | -
rxn06075: 2'-Deoxyuridine 5'-diphosphate:oxidized-thioredoxin | UDP + trdrd => H2O + dUDP + trdox | cytosol | 1.17.4.1 | peg.3893 and peg.3894 and peg.3895 | -
rxn01517: ATP:dTMP phosphotransferase | ATP + dUMP <=> ADP + dUDP | cytosol | 2.7.4.4 | peg.4679 | -
rxn09296: hydrogen peroxide reductase (thioredoxin) | H2O2 + trdrd => 2 H2O + trdox | cytosol | 1.11.1.- | (peg.2670) or (peg.4459) | -
rxn10126: succinate dehyrdogenase | FADH2 + Ubiquinone-8 => FAD + Ubiquinol-8 | cytosol | - | (peg.4026 and peg.4027) or (peg.4028) or (peg.4029) | -
rxn12847: Gly-Try aminopeptidase | H2O + Gly-Tyr <=> Glycine + L-Tyrosine | cytosol | 3.4.11.2 | (peg.1882) or (peg.2563) or (peg.3942) or (peg.4380) or (peg.4452) | -
rxn12846: Gly-Phe aminopeptidase | H2O + Gly-Phe <=> Glycine + L-Phenylalanine | cytosol | 3.4.11.2 | (peg.1882) or (peg.2563) or (peg.3942) or (peg.4380) or (peg.4452) | -
rxn12637: aminopeptidase | H2O + gly-asp-L <=> Glycine + L-Aspartate | cytosol | 3.4.11.2 | (peg.1882) or (peg.2563) or (peg.3942) or (peg.4380) or (peg.4452) | -
rxn05735: aldehyde dehydrogenase (aminoacetaldehyde, NAD) | H2O + NAD + Aminoacetaldehyde <=> NADH + Glycine + 2 H+ | cytosol | - | peg.2072 | -
rxn05582: glycine transport in/out via proton symport | Glycine [extracellular] + H+ [extracellular] <=> Glycine [cytosol] + H+ [cytosol] | several | 2.A.3.1.- | peg.3568 | -
rxn12845: Gly-Leu aminopeptidase | H2O + Gly-Leu <=> Glycine + L-Leucine | cytosol | 3.4.11.2 | (peg.1882) or (peg.2563) or (peg.3942) or (peg.4380) or (peg.4452) | -
rxn05296: Protein synthesis (B. subtilis) | 0.4928 L-Glutamate + 0.7723 Glycine + 0.5051 L-Alanine + 0.6114 L-Lysine + 0.2801 L-Aspartate + 0.3653 L-Arginine + 0.4928 L-Glutamine + 0.4091 L-Serine + 0.2145 L-Methionine + 0.1028 L-Tryptophan + 0.3329 L-Phenylalanine + 0.2097 L-Tyrosine + 0.1073 L-Cysteine + 0.6555 L-Leucine + 0.1546 L-Histidine + 0.3041 L-Proline + 0.2801 L-Asparagine + 0.5807 L-Valine + 0.3526 L-Threonine + 0.5107 L-Isoleucine <=> Protein | cytosol | - | (peg.1037 and peg.1171 and peg.1177 and peg.1244 and peg.1245 and peg.1246 and peg.1347 and peg.1365 and peg.1438 and peg.1464 and peg.1513 and peg.1527 and peg.1872 and peg.1873 and peg.1877 and peg.1879 and peg.1880 and peg.1885 and peg.1886 and peg.1887 and peg.1888 and peg.1889 and peg.1890 and peg.1891 and peg.1892 and peg.1893 and peg.1894 and peg.1895 and peg.1896 and peg.1897 and peg.1898 and peg.1899 and peg.1900 and peg.1901 and peg.1902 and peg.1903 and peg.1904 and peg.1905 and peg.1908 and peg.1909 and peg.1912 and peg.1913 and peg.2090 and peg.2104 and peg.2269 and peg.2463 and peg.2464 and peg.2468 and peg.2469 and peg.2479 and peg.2729 and peg.2763 and peg.2773 and peg.3148 and peg.3372 and peg.3403 and peg.3702 and peg.3747 and peg.3812 and peg.4040 and peg.4097 and peg.4171 and peg.4274 and peg.4275 and peg.4277 and peg.4369 and peg.4373 and peg.4558 and peg.4744 and peg.4745 and peg.7370 and peg.7371) or (peg.1037 and peg.1171 and peg.1177 and peg.1244 and peg.1245 and peg.1246 and peg.1347 and peg.1365 and peg.1438 and peg.1464 and peg.1513 and peg.1527 and peg.1872 and peg.1873 and peg.1877 and peg.1879 and peg.1880 and peg.1885 and peg.1886 and peg.1887 and peg.1888 and peg.1889 and peg.1890 and peg.1892 and peg.1893 and peg.1894 and peg.1895 and peg.1896 and peg.1897 and peg.1898 and peg.1899 and peg.1900 and peg.1901 and peg.1902 and peg.1903 and peg.1904 and peg.1905 and peg.1908 and peg.1909 and peg.1912 and peg.1913 and peg.2088 and peg.2090 and peg.2104 and peg.2269 and peg.2463 and peg.2464 and peg.2468 and peg.2469 and peg.2479 and peg.2729 and peg.2763 and peg.2773 and peg.3148 and peg.3372 and peg.3403 and peg.3702 and peg.3747 and peg.3812 and peg.4040 and peg.4097 and peg.4171 and peg.4274 and peg.4275 and peg.4277 and peg.4369 and peg.4373 and peg.4558 and peg.4744 and peg.4745 and peg.7370 and peg.7371) or (peg.1037 and peg.1171 and peg.1177 and peg.1244 and peg.1245 and peg.1246 and peg.1347 and peg.1365 and peg.1438 and peg.1464 and peg.1527 and peg.1872 and peg.1873 and peg.1877 and peg.1879 and peg.1880 and peg.1885 and peg.1886 and peg.1887 and peg.1888 and peg.1889 and peg.1890 and peg.1891 and peg.1892 and peg.1893 and peg.1894 and peg.1895 and peg.1896 and peg.1897 and peg.1898 and peg.1899 and peg.1900 and peg.1901 and peg.1902 and peg.1903 and peg.1904 and peg.1905 and peg.1908 and peg.1909 and peg.1912 and peg.1913 and peg.2089 and peg.2090 and peg.2104 and peg.2269 and peg.2463 and peg.2464 and peg.2468 and peg.2469 and peg.2479 and peg.2729 and peg.2763 and peg.2773 and peg.3148 and peg.3372 and peg.3403 and peg.3702 and peg.3747 and peg.3812 and peg.4040 and peg.4097 and peg.4171 and peg.4274 and peg.4275 and peg.4277 and peg.4369 and peg.4373 and peg.4558 and peg.4744 and peg.4745 and peg.7370 and peg.7371) or (peg.1037 and peg.1171 and peg.1177 and peg.1244 and peg.1245 and peg.1246 and peg.1347 and peg.1365 and peg.1438 and peg.1464 and peg.1527 and peg.1872 and peg.1873 and peg.1877 and peg.1879 and peg.1880 and peg.1885 and peg.1886 and peg.1887 and peg.1888 and peg.1889 and peg.1890 and peg.1891 and peg.1892 and peg.1893 and peg.1894 and peg.1895 and peg.1896 and peg.1897 and peg.1898 and peg.1899 and peg.1900 and peg.1901 and peg.1902 and peg.1903 and peg.1904 and peg.1905 and peg.1908 and peg.1909 and peg.1912 and peg.1913 and peg.2090 and peg.2104 and peg.2269 and peg.2463 and peg.2464 and peg.2468 and peg.2469 and peg.2479 and peg.2729 and peg.2763 and peg.2773 and peg.2804 and peg.3148 and peg.3372 and peg.3403 and peg.3702 and peg.3747 and peg.3812 and peg.4040 and peg.4097 and peg.4171 and peg.4274 and peg.4275 and peg.4277 and peg.4369 and peg.4373 and peg.4558 and peg.4744 and peg.4745 and peg.7370 and peg.7371) or (peg.1037 and peg.1171 and peg.1177 and peg.1244 and peg.1245 and peg.1246 and peg.1347 and peg.1365 and peg.1438 and peg.1464 and peg.1527 and peg.1872 and peg.1873 and peg.1877 and peg.1879 and peg.1880 and peg.1885 and peg.1886 and peg.1887 and peg.1888 and peg.1889 and peg.1890 and peg.1892 and peg.1893 and peg.1894 and peg.1895 and peg.1896 and peg.1897 and peg.1898 and peg.1899 and peg.1900 and peg.1901 and peg.1902 and peg.1903 and peg.1904 and peg.1905 and peg.1908 and peg.1909 and peg.1912 and peg.1913 and peg.2088 and peg.2089 and peg.2090 and peg.2104 and peg.2269 and peg.2463 and peg.2464 and peg.2468 and peg.2469 and peg.2479 and peg.2729 and peg.2763 and peg.2773 and peg.3148 and peg.3372 and peg.3403 and peg.3702 and peg.3747 and peg.3812 and peg.4040 and peg.4097 and peg.4171 and peg.4274 and peg.4275 and peg.4277 and peg.4369 and peg.4373 and peg.4558 and peg.4744 and peg.4745 and peg.7370 and peg.7371) or (peg.1037 and peg.1171 and peg.1177 and peg.1244 and peg.1245 and peg.1246 and peg.1347 and peg.1365 and peg.1438 and peg.1464 and peg.1527 and peg.1872 and peg.1873 and peg.1877 and peg.1879 and peg.1880 and peg.1885 and peg.1886 and peg.1887 and peg.1888 and peg.1889 and peg.1890 and peg.1892 and peg.1893 and peg.1894 and peg.1895 and peg.1896 and peg.1897 and peg.1898 and peg.1899 and peg.1900 and peg.1901 and peg.1902 and peg.1903 and peg.1904 and peg.1905 and peg.1908 and peg.1909 and peg.1912 and peg.1913 and peg.2088 and peg.2090 and peg.2104 and peg.2269 and peg.2463 and peg.2464 and peg.2468 and peg.2469 and peg.2479 and peg.2729 and peg.2763 and peg.2773 and peg.2804 and peg.3148 and peg.3372 and peg.3403 and peg.3702 and peg.3747 and peg.3812 and peg.4040 and peg.4097 and peg.4171 and peg.4274 and peg.4275 and peg.4277 and peg.4369 and peg.4373 and peg.4558 and peg.4744 and peg.4745 and peg.7370 and peg.7371) or (peg.1037 and peg.1171 and peg.1244 and peg.1245 and peg.1246 and peg.1347 and peg.1365 and peg.1438 and peg.1464 and peg.1513 and peg.1527 and peg.1872 and peg.1873 and peg.1877 and peg.1879 and peg.1880 and peg.1885 and peg.1886 and peg.1887 and peg.1888 and peg.1889 and peg.1890 and peg.1891 and peg.1892 and peg.1893 and peg.1894 and peg.1895 and peg.1896 and peg.1897 and peg.1898 and peg.1899 and peg.1900 and peg.1901 and peg.1902 and peg.1903 and peg.1904 and peg.1905 and peg.1908 and peg.1909 and peg.1912 and peg.1913 and peg.2090 and peg.2091 and peg.2104 and peg.2269 and peg.2463 and peg.2464 and peg.2468 and peg.2469 and peg.2479 and peg.2729 and peg.2763 and peg.2773 and peg.3148 and peg.3372 and peg.3403 and peg.3702 and peg.3747 and peg.3812 and peg.4040 and peg.4097 and peg.4171 and peg.4274 and peg.4275 and peg.4277 and peg.4369 and peg.4373 and peg.4558 and peg.4744 and peg.4745 and peg.7370 and peg.7371) or (peg.1037 and peg.1171 and peg.1244 and peg.1245 and peg.1246 and peg.1347 and peg.1365 and peg.1438 and peg.1464 and peg.1513 and peg.1527 and peg.1872 and peg.1873 and peg.1877 and peg.1879 and peg.1880 and peg.1885 and peg.1886 and peg.1887 and peg.1888 and peg.1889 and peg.1890 and peg.1892 and peg.1893 and peg.1894 and peg.1895 and peg.1896 and peg.1897 and peg.1898 and peg.1899 and peg.1900 and peg.1901 and peg.1902 and peg.1903 and peg.1904 and peg.1905 and peg.1908 and peg.1909 and peg.1912 and peg.1913 and peg.2088 and peg.2090 and peg.2091 and peg.2104 and peg.2269 and peg.2463 and peg.2464 and peg.2468 and peg.2469 and peg.2479 and peg.2729 and peg.2763 and peg.2773 and peg.3148 and peg.3372 and peg.3403 and peg.3702 and peg.3747 and peg.3812 and peg.4040 and peg.4097 and peg.4171 and peg.4274 and peg.4275 and peg.4277 and peg.4369 and peg.4373 and peg.4558 and peg.4744 and peg.4745 and peg.7370 and peg.7371) or (peg.1037 and peg.1171 and peg.1244 and peg.1245 and peg.1246 and peg.1347 and peg.1365 and peg.1438 and peg.1464 and peg.1527 and peg.1872 and peg.1873 and peg.1877 and peg.1879 and peg.1880 and peg.1885 and peg.1886 and peg.1887 and peg.1888 and peg.1889 and peg.1890 and peg.1891 and peg.1892 and peg.1893 and peg.1894 and peg.1895 and peg.1896 and peg.1897 and peg.1898 and peg.1899 and peg.1900 and peg.1901 and peg.1902 and peg.1903 and peg.1904 and peg.1905 and peg.1908 and peg.1909 and peg.1912 and peg.1913 and peg.2089 and peg.2090 and peg.2091 and peg.2104 and peg.2269 and peg.2463 and peg.2464 and peg.2468 and peg.2469 and peg.2479 and peg.2729 and peg.2763 and peg.2773 and peg.3148 and peg.3372 and peg.3403 and peg.3702 and peg.3747 and peg.3812 and peg.4040 and peg.4097 and peg.4171 and peg.4274 and peg.4275 and peg.4277 and peg.4369 and peg.4373 and peg.4558 and peg.4744 and peg.4745 and peg.7370 and peg.7371) or (peg.1037 and peg.1171 and peg.1244 and peg.1245 and peg.1246 and peg.1347 and peg.1365 and peg.1438 and peg.1464 and peg.1527 and peg.1872 and peg.1873 and peg.1877 and peg.1879 and peg.1880 and peg.1885 and peg.1886 and peg.1887 and peg.1888 and peg.1889 and peg.1890 and peg.1891 and peg.1892 and peg.1893 and peg.1894 and peg.1895 and peg.1896 and peg.1897 and peg.1898 and peg.1899 and peg.1900 and peg.1901 and peg.1902 and peg.1903 and peg.1904 and peg.1905 and peg.1908 and peg.1909 and peg.1912 and peg.1913 and peg.2090 and peg.2091 and peg.2104 and peg.2269 and peg.2463 and peg.2464 and peg.2468 and peg.2469 and peg.2479 and peg.2729 and peg.2763 and peg.2773 and peg.2804 and peg.3148 and peg.3372 and peg.3403 and peg.3702 and peg.3747 and peg.3812 and peg.4040 and peg.4097 and peg.4171 and peg.4274 and peg.4275 and peg.4277 and peg.4369 and peg.4373 and peg.4558 and peg.4744 and peg.4745 and peg.7370 and peg.7371) or (peg.1037 and peg.1171 and peg.1244 and peg.1245 and peg.1246 and peg.1347 and peg.1365 and peg.1438 and peg.1464 and peg.1527 and peg.1872 and peg.1873 and peg.1877 and peg.1879 and peg.1880 and peg.1885 and peg.1886 and peg.1887 and peg.1888 and peg.1889 and peg.1890 and peg.1892 and peg.1893 and peg.1894 and peg.1895 and peg.1896 and peg.1897 and peg.1898 and peg.1899 and peg.1900 and peg.1901 and peg.1902 and peg.1903 and peg.1904 and peg.1905 and peg.1908 and peg.1909 and peg.1912 and peg.1913 and peg.2088 and peg.2089 and peg.2090 and peg.2091 and peg.2104 and peg.2269 and peg.2463 and peg.2464 and peg.2468 and peg.2469 and peg.2479 and peg.2729 and peg.2763 and peg.2773 and peg.3148 and peg.3372 and peg.3403 and peg.3702 and peg.3747 and peg.3812 and peg.4040 and peg.4097 and peg.4171 and peg.4274 and peg.4275 and peg.4277 and peg.4369 and peg.4373 and peg.4558 and peg.4744 and peg.4745 and peg.7370 and peg.7371) or (peg.1037 and peg.1171 and peg.1244 and peg.1245 and peg.1246 and peg.1347 and peg.1365 and peg.1438 and peg.1464 and peg.1527 and peg.1872 and peg.1873 and peg.1877 and peg.1879 and peg.1880 and peg.1885 and peg.1886 and peg.1887 and peg.1888 and peg.1889 and peg.1890 and peg.1892 and peg.1893 and peg.1894 and peg.1895 and peg.1896 and peg.1897 and peg.1898 and peg.1899 and peg.1900 and peg.1901 and peg.1902 and peg.1903 and peg.1904 and peg.1905 and peg.1908 and peg.1909 and peg.1912 and peg.1913 and peg.2088 and peg.2090 and peg.2091 and peg.2104 and peg.2269 and peg.2463 and peg.2464 and peg.2468 and peg.2469 and peg.2479 and peg.2729 and peg.2763 and peg.2773 and peg.2804 and peg.3148 and peg.3372 and peg.3403 and peg.3702 and peg.3747 and peg.3812 and peg.4040 and peg.4097 and peg.4171 and peg.4274 and peg.4275 and peg.4277 and peg.4369 and peg.4373 and peg.4558 and peg.4744 and peg.4745 and peg.7370 and peg.7371) | -
rxn12635: aminopeptidase | H2O + Gly-Met <=> Glycine + L-Methionine | cytosol | 3.4.11.2 | (peg.1882) or (peg.2563) or (peg.3942) or (peg.4380) or (peg.4452) | -
rxn12844: Gly-Cys aminopeptidase | H2O + Gly-Cys <=> Glycine + L-Cysteine | cytosol | 3.4.11.2 | (peg.1882) or (peg.2563) or (peg.3942) or (peg.4380) or (peg.4452) | -
rxn12634: aminopeptidase | H2O + gly-glu-L <=> L-Glutamate + Glycine | cytosol | - | (peg.1882) or (peg.2563) or (peg.3942) or (peg.4380) or (peg.4452) | -
rxn02792: (5-Glutamyl)-peptide:amino-acid 5-glutamyltransferase | L-Glutamate + H+ + L-3-Cyanoalanine => H2O + CO2 + gamma-Glutamyl-3-aminopropiononitrile | cytosol | 2.3.2.2 | peg.1296 | -
rxn01204: 4-Aminobutanoate:2-oxoglutarate aminotransferase | 2-Oxoglutarate + GABA <=> L-Glutamate + 4-Oxobutanoate | cytosol | 2.6.1.19 | peg.4781 | -
rxn00350: glutathione hydralase (periplasmic) | H2O + GSH <=> L-Glutamate + Cys-Gly | cytosol | 2.3.2.2 | peg.1296 | -
rxn02791: (5-Glutamyl)-peptide:amino-acid 5-glutamyltransferase | L-Glutamate + L-3-Cyanoalanine <=> H2O + gamma-Glutamyl-beta-cyanoalanine | cytosol | 2.3.2.2 | peg.1296 | -
rxn12640: aminopeptidase | H2O + ala-L-glu-L <=> L-Glutamate + L-Alanine | cytosol | - | (peg.1882) or (peg.2563) or (peg.3942) or (peg.4380) or (peg.4452) | -
rxn02339: 4-Hydroxy-L-glutamate:2-oxoglutarate aminotransferase | 2-Oxoglutarate + 4-Hydroxy-L-glutamate <=> L-Glutamate + 4-Hydroxy-2-oxoglutarate | cytosol | 2.6.1.23 | (peg.3597) or (peg.3852) | -
rxn01210: 10-Formyltetrahydrofolate:L-glutamate ligase (ADP-forming) | ATP + L-Glutamate + 10-Formyltetrahydrofolate => ADP + Phosphate + H+ + 10-Formyl-THF-L-glutamate | cytosol | 6.3.2.12 | peg.2762 | -
rxn12636: aminopeptidase | H2O + H+ + met-L-ala-L <=> L-Alanine + L-Methionine | cytosol | - | (peg.1882) or (peg.2563) or (peg.3942) or (peg.4380) or (peg.4452) | -
rxn12644: aminopeptidase | H2O + ala-L-Thr-L <=> L-Alanine + L-Threonine | cytosol | 3.4.11.2 | (peg.1882) or (peg.2563) or (peg.3942) or (peg.4380) or (peg.4452) | -
rxn12643: aminopeptidase | H2O + Ala-Leu <=> L-Alanine + L-Leucine | cytosol | 3.4.11.2 | (peg.1882) or (peg.2563) or (peg.3942) or (peg.4380) or (peg.4452) | -
rxn12642: aminopeptidase | H2O + Ala-His <=> L-Alanine + L-Histidine | cytosol | 3.4.11.2 | (peg.1882) or (peg.2563) or (peg.3942) or (peg.4380) or (peg.4452) | -
rxn12639: aminopeptidase | H2O + Ala-Gln <=> L-Alanine + L-Glutamine | cytosol | 3.4.11.2 | (peg.1882) or (peg.2563) or (peg.3942) or (peg.4380) or (peg.4452) | -
rxn12641: aminopeptidase | H2O + L-alanylglycine <=> Glycine + L-Alanine | cytosol | 3.4.13.18 | (peg.1882) or (peg.2563) or (peg.3942) or (peg.4380) or (peg.4452) | -
rxn00650: membrane alanyl aminopeptidase | H2O + Cys-Gly <=> Glycine + L-Cysteine | cytosol | 3.4.11.2 | (peg.1882) or (peg.2563) or (peg.3942) or (peg.4380) or (peg.4452) | -
rxn12646: aminopeptidase | H2O + Gly-Gln <=> Glycine + L-Glutamine | cytosol | 3.4.13.18 | (peg.1882) or (peg.2563) or (peg.3942) or (peg.4380) or (peg.4452) | -
rxn12645: aminopeptidase | H2O + gly-asn-L <=> Glycine + L-Asparagine | cytosol | 3.4.11.2 | (peg.1882) or (peg.2563) or (peg.3942) or (peg.4380) or (peg.4452) | -
rxn00414: Carbon-dioxide:L-glutamine amido-ligase (ADP-forming, | H2O + 2 ATP + L-Glutamine + H2CO3 => 2 ADP + Phosphate + L-Glutamate + H+ + Carbamoylphosphate | cytosol | 6.3.5.5 | peg.2249 and peg.2250 | -
rxn01018: Carbamoyl-phosphate:L-aspartate carbamoyltransferase | L-Aspartate + Carbamoylphosphate => Phosphate + 2 H+ + N-Carbamoyl-L-aspartate | cytosol | 2.1.3.2 | peg.2246 | -
rxn01465: (S)-Dihydroorotate amidohydrolase | H2O + S-Dihydroorotate <=> H+ + N-Carbamoyl-L-aspartate | cytosol | 3.5.2.3 | peg.2247 | -
rxn09310: thiazole phosphate synthesis | ATP + L-Tyrosine + L-Cysteine + 1-deoxy-D-xylulose5-phosphate => H2O + CO2 + PPi + AMP + L-Alanine + 4-Methyl-5--2-phosphoethyl-thiazole + 4-Hydroxy-benzylalcohol | cytosol | - | (peg.1232 and peg.4068) or (peg.2518 and peg.4068) or (peg.2867 and peg.4068) or (peg.3188 and peg.4068) | -
rxn12633: aminopeptidase | H2O + ala-L-asp-L <=> L-Alanine + L-Aspartate | cytosol | 3.4.11.2 | (peg.1882) or (peg.2563) or (peg.3942) or (peg.4380) or (peg.4452) | -
rxn02286: UDP-N-acetylmuramate:L-alanine ligase (ADP-forming) | ATP + L-Alanine + UDP-MurNAc => ADP + Phosphate + H+ + UDP-N-acetylmuramoyl-L-alanine | cytosol | 6.3.2.8 | GAP FILLING | -
rxn02008: UDP-N-acetylmuramoyl-L-alanine:D-glutamate ligase(ADP-forming) | ATP + D-Glutamate + UDP-N-acetylmuramoyl-L-alanine => ADP + Phosphate + H+ + UDP-N-acetylmuramoyl-L-alanyl-D-glutamate | cytosol | 6.3.2.9 | peg.4300 | -
rxn00262: L-Aspartic acid:oxygen oxidoreductase (deaminating) | H2O + O2 + L-Aspartate => NH3 + H2O2 + Oxaloacetate | cytosol | 1.4.3.2 | peg.2520 | -
rxn08900: Malate dehydrogenase (ubiquinone 8 as acceptor) | L-Malate + Ubiquinone-8 <=> Oxaloacetate + Ubiquinol-8 | cytosol | 1.1.99.16 | peg.2311 | -
rxn00340: L-Aspartate:ammonia ligase (AMP-forming) | ATP + NH3 + L-Aspartate => PPi + AMP + L-Asparagine | cytosol | 6.3.1.1 | GAP FILLING | -
rxn00346: L-Aspartate 1-carboxy-lyase | L-Aspartate + H+ => CO2 + beta-Alanine | cytosol | 4.1.1.11 | GAP FILLING | -
rxn00693: 5-Methyltetrahydrofolate:L-homocysteine S-methyltransferase | Homocysteine + 5-Methyltetrahydrofolate <=> L-Methionine + Tetrahydrofolate | cytosol | 2.1.1.13 | GAP FILLING | -
rxn00509: Succinate-semialdehyde:NADP+ oxidoreductase | H2O + NADP + 4-Oxobutanoate <=> NADPH + Succinate + 2 H+ | cytosol | 1.2.1.16 | peg.4782 | -
rxn08527: fumarate reductase | Fumarate + Menaquinol 8 <=> Succinate + Menaquinone 8 | cytosol | 1.3.99.1 | (peg.4026 and peg.4027) or (peg.4027) or (peg.4028 and peg.4029) | -
rxn08528: fumarate reductase | Fumarate + 2-Demethylmenaquinol 8 <=> Succinate + 2-Demethylmenaquinone 8 | cytosol | 1.3.99.1 | (peg.4026 and peg.4027) or (peg.4027) or (peg.4028 and peg.4029) | -
rxn09272: succinate dehydrogenase (irreversible) | Succinate + Ubiquinone-8 <=> Fumarate + Ubiquinol-8 | cytosol | 1.3.99.1 | (peg.4026 and peg.4027) or (peg.4027) or (peg.4028 and peg.4029) | -
rxn04712 | Fumarate + 2-Methylnaphthalene => Naphthyl-2-methyl-succinic acid | cytosol | 4.1.99.- | (peg.2484) or (peg.3899) | -
rxn08976: NADH dehydrogenase (demethylmenaquinone-8 & 0 protons) | NADH + H+ + 2-Demethylmenaquinone 8 => NAD + 2-Demethylmenaquinol 8 | cytosol | 1.6.5.3 | peg.4732 | -
rxn10094: S-adenosylmethione:2-demethylmenaquinone methyltransferase | S-Adenosyl-L-methionine + 2-Demethylmenaquinone 8 => S-Adenosyl-homocysteine + H+ + Menaquinone 8 | cytosol | - | peg.1497 | -
rxn11944: Methyltransferase | S-Adenosyl-homocysteine + H+ + 5-Methyltetrahydropteroyltri-L-glutamate <=> S-Adenosyl-L-methionine + Tetrahydropteroyltri-L-glutamate | cytosol | 2.1.1.- | peg.3190 | -
rxn11946: 3-demethylubiquinone-9 3-o-methyltransferase | S-Adenosyl-L-methionine + 2-Octaprenyl-3-methyl-5-hydroxy-6-methoxy-1,4-benzoquinone <=> S-Adenosyl-homocysteine + Ubiquinone-8 | cytosol | 2.1.1.64 | peg.4727 | -
rxn08793: L-Lactate dehydrogenase (menaquinone) | L-Lactate + Menaquinone 8 => Pyruvate + Menaquinol 8 | cytosol | 1.1.2.3 | peg.1338 | -
rxn05560: D-fructose transport via PEP:Pyr PTS | Phosphoenolpyruvate [cytosol] + D-Fructose [extracellular] <=> Pyruvate [cytosol] + D-fructose-1-phosphate [cytosol] | several | 2.7.1.69 | peg.3684 and peg.3685 | -
rxn08792: L-Lactate dehydrogenase (ubiquinone) | L-Lactate + Ubiquinone-8 <=> Pyruvate + Ubiquinol-8 | cytosol | 1.1.2.3 | peg.1338 | -
rxn01870: D-Fructose 1-phosphate D-glyceraldehyde-3-phosphate-lyase | D-fructose-1-phosphate <=> Glycerone-phosphate + D-Glyceraldehyde | cytosol | 4.1.2.13 | peg.2195 | -
rxn00743: Glycerone phosphate phosphohydrolase (alkaline optimum) | H2O + Glycerone-phosphate => Phosphate + H+ + Glycerone | cytosol | 3.1.3.1 | (peg.4291) or (peg.829) | -
rxn10806: cytochrome oxidase bd (menaquinol-8: 2 protons) | 0.5 O2 [cytosol] + 2 H+ [cytosol] + Menaquinol 8 [cytosol] => H2O [cytosol] + 2 H+ [extracellular] + Menaquinone 8 [cytosol] | several | - | (peg.2051) or (peg.2052) or (peg.4029) or (peg.4102) or (peg.4103) or (peg.4540) | -
rxn08971: NADH dehydrogenase (menaquinone-8 & 0 protons) | NADH + H+ + Menaquinone 8 => NAD + Menaquinol 8 | cytosol | 1.6.5.3 | peg.4732 | -
rxn10121: Nitrate reductase (Menaquinol-8) | 2 H+ [cytosol] + Nitrate [cytosol] + Menaquinol 8 [cytosol] <=> H2O [cytosol] + 2 H+ [extracellular] + Nitrite [cytosol] + Menaquinone 8 [cytosol] | several | - | (peg.1392) or (peg.1395) | -
rxn00568: ammonium-hydroxide:NADP+ oxidoreductase | 3 NADH + 5 H+ + Nitrite => 2 H2O + 3 NAD + NH3 | cytosol | 1.7.1.4 | peg.1392 and peg.1395 and peg.1396 | -
rxn10120: Nitrate reductase (Ubiquinol-8) | 2 H+ [cytosol] + Nitrate [cytosol] + Ubiquinol-8 [cytosol] <=> H2O [cytosol] + 2 H+ [extracellular] + Nitrite [cytosol] + Ubiquinone-8 [cytosol] | several | 1.7.99.4 | peg.1392 | -
rxn00569: ammonium-hydroxide:NAD(P)+ oxidoreductase | 3 NADPH + 5 H+ + Nitrite => 2 H2O + 3 NADP + NH3 | cytosol | 1.7.1.4 | (peg.1395) or (peg.1396) | -
rxn05625: nitrite transport in via proton symport | H+ [extracellular] + Nitrite [extracellular] <=> H+ [cytosol] + Nitrite [cytosol] | several | - | (peg.1393) or (peg.2765) | -
rxn08901: Malate dehydrogenase (menaquinone 8 as acceptor) | L-Malate + Menaquinone 8 => Oxaloacetate + Menaquinol 8 | cytosol | 1.1.99.16 | peg.2311 | -
rxn08336: dihydroorotic acid (menaquinone-8) | S-Dihydroorotate + Menaquinone 8 => Orotate + Menaquinol 8 | cytosol | 1.3.3.1 | peg.2068 | -
rxn01362: Orotidine-5'-phosphate:pyrophosphate phosphoribosyltransferase | PRPP + Orotate => PPi + Orotidylic acid | cytosol | 2.4.2.10 | peg.2625 | -
rxn00710: Orotidine-5'-phosphate carboxy-lyase | H+ + Orotidylic acid => CO2 + UMP | cytosol | 4.1.1.23 | peg.2251 | -
rxn08083: 1-tetradecanoyl-sn-glycerol 3-phosphate O-acyltransferase (n-C12:0) | Dodecanoyl-ACP + 1-dodecanoyl-sn-glycerol 3-phosphate => ACP + 1,2-didodecanoyl-sn-glycerol 3-phosphate | cytosol | 2.3.1.51 | (peg.2033) or (peg.3485) or (peg.4188) | -
rxn05408: 2-methylpropionyl-CoA:[acyl-carrier-protein] transferase | Isobutyryl-CoA + ACP <=> CoA + isobutyryl-ACP | cytosol | 2.3.1.0 | peg.2589 | -
rxn05409: 2-methylpropionyl-ACP:malonyl-[acyl-carrier-protein] C-acyltransferase (decarboxylating) | H+ + Malonyl-acyl-carrierprotein- + isobutyryl-ACP => CO2 + ACP + 4-methyl-3-oxo-pentanoyl-ACP | cytosol | 2.3.1.0 | peg.2592 | -
rxn05358: 2-methylbutanoyl-CoA:[acyl-carrier-protein] transferase | 2-Methylbutyryl-CoA + ACP <=> CoA + 2-methylbutyryl-ACP | cytosol | 2.3.1.0 | peg.2589 | -
rxn05359: 4-methyl-3-oxo-hexanoyl-ACP:malonyl-[acyl-carrier-protein] C-acyltransferase (decarboxylating) | H+ + Malonyl-acyl-carrierprotein- + 2-methylbutyryl-ACP => CO2 + ACP + 4-methyl-3-oxo-hexanoyl-ACP | cytosol | 2.3.1.0 | peg.2592 | -
rxn05383: 3-methylbutanoyl-CoA:[acyl-carrier-protein] transferase | Isovaleryl-CoA + ACP <=> CoA + isovaleryl-ACP | cytosol | 2.3.1.0 | peg.2589 | -
rxn05384: 3-methylbutanoyl-ACP:malonyl-[acyl-carrier-protein] C-acyltransferase (decarboxylating) | H+ + Malonyl-acyl-carrierprotein- + isovaleryl-ACP => CO2 + ACP + 5-methyl-3-oxo-hexanoyl-ACP | cytosol | 2.3.1.0 | peg.2592 | -
rxn05456: 14-methyl-pentadecanoyl-ACP:[acyl-carrier-protein] transferase | CoA + 14-methyl-pentadecanoyl-ACP <=> fa6coa + ACP | cytosol | 2.3.1.0 | peg.2589 | -
rxn10219: isohexadecanoyl-1-acylglycerol-3-phosphate O-acyltransferase | fa6coa + 1-isohexadecanoyl-sn-glycerol 3-phosphate => CoA + 1,2-diisohexadecanoyl-sn-glycerol 3-phosphate | cytosol | 2.3.1.51 | (peg.2033) or (peg.3485) or (peg.4188) | -